One subsystem of B. uniformis ATCC 8492 (complicatedZ/CGP), a genome-scale metabolic model of an organism or community that the file does not name: 4 reactions and 4 genes.
The model file names no subsystems; reactions are grouped by the subsystem or pathway that their identifiers have in BiGG, VMH, KEGG or MetaCyc, so a group may be only a fragment of its pathway.

- Pyruvate + Ciliatine <-> L-Alanine + Phosphonoacetaldehyde in the cytosol. (2-Aminoethyl)phosphonate:pyruvate aminotransferase (EC 2.6.1.37), encoded by FBBAKNMD_00385.
- H2O + Phosphonoacetaldehyde -> Phosphate + H+ + Acetaldehyde in the cytosol. 2-Phosphonoacetaldehyde phosphonohydrolase (EC 3.11.1.1), encoded by FBBAKNMD_00386.
- Phosphoenolpyruvate <-> 3-Phosphonopyruvate in the cytosol. Phosphoenolpyruvate 2,3-phosphonomutase (EC 5.4.2.9), encoded by FBBAKNMD_01400.
- 2 H+ + 3-Phosphonopyruvate -> CO2 + Phosphonoacetaldehyde in the cytosol. 3-phosphonopyruvate carboxy-lyase (EC 4.1.1.82), encoded by FBBAKNMD_01399.

Genes: FBBAKNMD_00386, FBBAKNMD_01399, FBBAKNMD_00385, FBBAKNMD_01400

Subsystem: Phosphonate and phosphinate metabolism